Path2Models BMID000000142576: Glyoxylate and dicarboxylate metabolism
Organism: Mycoplasma gallisepticum CA06_2006.052-5-2P
2 reactions and 1 gene.
The model assigns no subsystems; reactions are grouped by the KEGG pathway of their KEGG reaction, so a group may be only a fragment of its pathway. Arrows are two-way because the pipeline did not curate directions.

reaction | equation | compartment | EC | gene rule | PMID
MNXR2619_i: 5,10-Methylenetetrahydrofolate:glycine hydroxymethyltransferase | (6R)-5,10-methylenetetrahydrofolate + H2O + glycine ⇌ L-serine + (6S)-5,6,7,8-tetrahydrofolate | intracellular | 2.1.2.1 | HFMG06CAA_2170 | -
MNXR5465_i: L-Serine:glyoxylate aminotransferase | L-serine + glyoxylate ⇌ glycine + 3-hydroxypyruvate | intracellular | 2.6.1.45 | HFMG06CAA_2170 | -